One subsystem of AGORA 1.03 Delftia acidovorans SPH-1, a genome-scale metabolic model of Delftia acidovorans SPH-1: 182 reactions and 31 genes (part 2 of 2).

94. anteisoheptadecanoyl-CDPdiacylglycerol-serine O-phosphatidyltransferase
   CDP-1,2-dianteisoheptadecanoylglycerol (14-methyl-hexadecanoyl, anteiso-C17) + L-serine → CMP + proton + Phosphatidylserine (14-methyl-hexadecanoyl, anteiso-C17)  (cytosol)
   Genes: g.1274.peg.4903

95. anteisoheptadecanoyl-phosphatidylserine decarboxylase
   proton + Phosphatidylserine (14-methyl-hexadecanoyl, anteiso-C17) → carbon dioxide + Phosphatidylethanolamine (14-methyl-hexadecanoyl, anteiso-C17)  (cytosol)
   Genes: g.1274.peg.4248

96. anteisoheptadecanoyl-phosphatidic acid phosphatase
   Water + 1,2-dianteisoheptadecanoyl-sn-glycerol 3-phosphate (14-methyl-hexadecanoyl, anteiso-C17) → 1,2-Dianteisoheptadecanoyl-sn-glycerol + hydrogenphosphate  (cytosol)

97. anteisoheptadecanoyl-Diacylglycerol kinase
   1,2-Dianteisoheptadecanoyl-sn-glycerol + ATP → ADP + proton + 1,2-dianteisoheptadecanoyl-sn-glycerol 3-phosphate (14-methyl-hexadecanoyl, anteiso-C17)  (cytosol)
   Genes: g.1274.peg.844 or g.1274.peg.1204 or g.1274.peg.4856

98. isotetradecanoyl-glycerol-3-phosphate O-acyltransferase
   Glycerol 3-phosphate + proton + fa1coa,Iso-C14:0 CoA Isotetradecanoyl-CoA → 1-isotetradecanoyl-sn-glycerol 3-phosphate (12-methyl-tridecanoyl, iso-C14) + Coenzyme A  (cytosol)
   Genes: g.1274.peg.4026 and g.1274.peg.4948

99. isotetradecanoyl-1-acylglycerol-3-phosphate O-acyltransferase
   1-isotetradecanoyl-sn-glycerol 3-phosphate (12-methyl-tridecanoyl, iso-C14) + fa1coa,Iso-C14:0 CoA Isotetradecanoyl-CoA → Coenzyme A + proton + 1,2-diisotetradecanoyl-sn-glycerol 3-phosphate (12-methyl-tridecanoyl, iso-C14)  (cytosol)
   Genes: g.1274.peg.939

100. isotetradecanoyl-phosphatidate cytidylyltransferase
   CTP + proton + 1,2-diisotetradecanoyl-sn-glycerol 3-phosphate (12-methyl-tridecanoyl, iso-C14) → CDP-1,2-diisotetradecanoylglycerol (12-methyl-tridecanoyl, iso-C14) + Diphosphate  (cytosol)
   Genes: g.1274.peg.4442

101. isotetradecanoyl-CDPdiacylglycerolsn-glycerol-3-phosphate 3-phosphatidyltransferase
   CDP-1,2-diisotetradecanoylglycerol (12-methyl-tridecanoyl, iso-C14) + Glycerol 3-phosphate → CMP + proton + Phosphatidylglycerophosphate (12-methyltridecanoyl, iso-C14)  (cytosol)
   Genes: g.1274.peg.2948

102. isotetradecanoyl-Phosphatidylglycerophosphate phosphohydrolase
   Water + Phosphatidylglycerophosphate (12-methyltridecanoyl, iso-C14) → Phosphatidylglycerol (12-methyltridecanoyl, iso-C14) + hydrogenphosphate  (cytosol)
   Genes: g.1274.peg.5583

103. isotetradecanoyl-CDPdiacylglycerol-serine O-phosphatidyltransferase
   CDP-1,2-diisotetradecanoylglycerol (12-methyl-tridecanoyl, iso-C14) + L-serine → CMP + proton + Phosphatidylserine (12-methyl-tridecanoyl, iso-C14)  (cytosol)
   Genes: g.1274.peg.4903

104. isotetradecanoyl-phosphatidylserine decarboxylase
   proton + Phosphatidylserine (12-methyl-tridecanoyl, iso-C14) → carbon dioxide + Phosphatidylethanolamine (12-methyl-tridecanoyl, iso-C14)  (cytosol)
   Genes: g.1274.peg.4248

105. isopentadecanoyl-glycerol-3-phosphate O-acyltransferase
   Glycerol 3-phosphate + proton + fa3coa,Iso-C15:0 CoA Isopentadecanoyl-CoA → 1-isopentadecanoyl-sn-glycerol 3-phosphate (13-methyl-tetradecanoyl, iso-C15) + Coenzyme A  (cytosol)
   Genes: g.1274.peg.4948 and g.1274.peg.4026

106. isopentadecanoyl-1-acylglycerol-3-phosphate O-acyltransferase
   1-isopentadecanoyl-sn-glycerol 3-phosphate (13-methyl-tetradecanoyl, iso-C15) + fa3coa,Iso-C15:0 CoA Isopentadecanoyl-CoA → Coenzyme A + proton + 1,2-diisopentadecanoyl-sn-glycerol 3-phosphate (13-methyl-tetradecanoyl, iso-C15)  (cytosol)
   Genes: g.1274.peg.939

107. isopentadecanoyl-phosphatidate cytidylyltransferase
   CTP + proton + 1,2-diisopentadecanoyl-sn-glycerol 3-phosphate (13-methyl-tetradecanoyl, iso-C15) → CDP-1,2-diisopentadecanoylglycerol (13-methyl-tetradecanoyl, iso-C15) + Diphosphate  (cytosol)
   Genes: g.1274.peg.4442

108. isopentadecanoyl-CDPdiacylglycerolsn-glycerol-3-phosphate 3-phosphatidyltransferase
   CDP-1,2-diisopentadecanoylglycerol (13-methyl-tetradecanoyl, iso-C15) + Glycerol 3-phosphate → CMP + proton + Phosphatidylglycerophosphate (13-methyltetradecanoyl, iso-C15)  (cytosol)
   Genes: g.1274.peg.2948

109. isopentadecanoyl-Phosphatidylglycerophosphate phosphohydrolase
   Water + Phosphatidylglycerophosphate (13-methyltetradecanoyl, iso-C15) → Phosphatidylglycerol (13-methyltetradecanoyl, iso-C15) + hydrogenphosphate  (cytosol)
   Genes: g.1274.peg.5583

110. isopentadecanoyl-CDPdiacylglycerol-serine O-phosphatidyltransferase
   CDP-1,2-diisopentadecanoylglycerol (13-methyl-tetradecanoyl, iso-C15) + L-serine → CMP + proton + Phosphatidylserine (13-methyl-tetradecanoyl, iso-C15)  (cytosol)
   Genes: g.1274.peg.4903

111. isopentadecanoyl-phosphatidylserine decarboxylase
   proton + Phosphatidylserine (13-methyl-tetradecanoyl, iso-C15) → carbon dioxide + Phosphatidylethanolamine (13-methyl-tetradecanoyl, iso-C15)  (cytosol)
   Genes: g.1274.peg.4248

112. isohexadecanoyl-glycerol-3-phosphate O-acyltransferase
   Glycerol 3-phosphate + proton + fa6coa,Iso-C16:0 CoA Isohexadecanoyl-CoA → 1-isohexadecanoyl-sn-glycerol 3-phosphate (14-methyl-pentadecanoyl, iso-C16) + Coenzyme A  (cytosol)
   Genes: g.1274.peg.4948 and g.1274.peg.4026

113. isohexadecanoyl-1-acylglycerol-3-phosphate O-acyltransferase
   1-isohexadecanoyl-sn-glycerol 3-phosphate (14-methyl-pentadecanoyl, iso-C16) + fa6coa,Iso-C16:0 CoA Isohexadecanoyl-CoA → Coenzyme A + proton + 1,2-diisohexadecanoyl-sn-glycerol 3-phosphate (14-methyl-pentadecanoyl, iso-C16)  (cytosol)
   Genes: g.1274.peg.939

114. isohexadecanoyl-phosphatidate cytidylyltransferase
   CTP + proton + 1,2-diisohexadecanoyl-sn-glycerol 3-phosphate (14-methyl-pentadecanoyl, iso-C16) → CDP-1,2-diisohexadecanoylglycerol (14-methyl-pentadecanoyl, iso-C16) + Diphosphate  (cytosol)
   Genes: g.1274.peg.4442

115. isohexadecanoyl-CDPdiacylglycerolsn-glycerol-3-phosphate 3-phosphatidyltransferase
   CDP-1,2-diisohexadecanoylglycerol (14-methyl-pentadecanoyl, iso-C16) + Glycerol 3-phosphate → CMP + proton + Phosphatidylglycerophosphate (14-methylpentadecanoyl, iso-C16)  (cytosol)
   Genes: g.1274.peg.2948

116. isohexadecanoyl-Phosphatidylglycerophosphate phosphohydrolase
   Water + Phosphatidylglycerophosphate (14-methylpentadecanoyl, iso-C16) → Phosphatidylglycerol (14-methylpentadecanoyl, iso-C16) + hydrogenphosphate  (cytosol)
   Genes: g.1274.peg.5583

117. isohexadecanoyl-CDPdiacylglycerol-serine O-phosphatidyltransferase
   CDP-1,2-diisohexadecanoylglycerol (14-methyl-pentadecanoyl, iso-C16) + L-serine → CMP + proton + Phosphatidylserine (14-methyl-pentadecanoyl, iso-C16)  (cytosol)
   Genes: g.1274.peg.4903

118. isohexadecanoyl-phosphatidylserine decarboxylase
   proton + Phosphatidylserine (14-methyl-pentadecanoyl, iso-C16) → carbon dioxide + Phosphatidylethanolamine (14-methyl-pentadecanoyl, iso-C16)  (cytosol)
   Genes: g.1274.peg.4248

119. isoheptadecanoyl-glycerol-3-phosphate O-acyltransferase
   Glycerol 3-phosphate + fa11coa, Iso-C17:0 CoA Isoheptadecanoyl-CoA → 1-isoheptadecanoyl-sn-glycerol 3-phosphate (15-methyl-hexadecanoyl, iso-C17) + Coenzyme A  (cytosol)
   Genes: g.1274.peg.4948 and g.1274.peg.4026

120. isoheptadecanoyl-1-acylglycerol-3-phosphate O-acyltransferase
   1-isoheptadecanoyl-sn-glycerol 3-phosphate (15-methyl-hexadecanoyl, iso-C17) + fa11coa, Iso-C17:0 CoA Isoheptadecanoyl-CoA → Coenzyme A + 1,2-diisoheptadecanoyl-sn-glycerol 3-phosphate (15-methyl-hexadecanoyl, iso-C17)  (cytosol)
   Genes: g.1274.peg.939

121. isoheptadecanoyl-phosphatidate cytidylyltransferase
   CTP + proton + 1,2-diisoheptadecanoyl-sn-glycerol 3-phosphate (15-methyl-hexadecanoyl, iso-C17) → CDP-1,2-diisoheptadecanoylglycerol (15-methyl-hexadecanoyl, iso-C17) + Diphosphate  (cytosol)
   Genes: g.1274.peg.4442

122. isoheptadecanoyl-CDPdiacylglycerolsn-glycerol-3-phosphate 3-phosphatidyltransferase
   CDP-1,2-diisoheptadecanoylglycerol (15-methyl-hexadecanoyl, iso-C17) + Glycerol 3-phosphate → CMP + proton + Phosphatidylglycerophosphate (15-methyl-hexadecanoyl, iso-C17)  (cytosol)
   Genes: g.1274.peg.2948

123. isoheptadecanoyl-Phosphatidylglycerophosphate phosphohydrolase
   Water + Phosphatidylglycerophosphate (15-methyl-hexadecanoyl, iso-C17) → Phosphatidylglycerol (15-methyl-hexadecanoyl, iso-C17) + hydrogenphosphate  (cytosol)
   Genes: g.1274.peg.5583

124. isoheptadecanoyl-CDPdiacylglycerol-serine O-phosphatidyltransferase
   CDP-1,2-diisoheptadecanoylglycerol (15-methyl-hexadecanoyl, iso-C17) + L-serine → CMP + proton + Phosphatidylserine (15-methyl-hexadecanoyl, iso-C17)  (cytosol)
   Genes: g.1274.peg.4903

125. isoheptadecanoyl-phosphatidylserine decarboxylase
   proton + Phosphatidylserine (15-methyl-hexadecanoyl, iso-C17) → carbon dioxide + Phosphatidylethanolamine (15-methyl-hexadecanoyl, iso-C17)  (cytosol)
   Genes: g.1274.peg.4248

126. isoheptadecanoyl-phosphatidic acid phosphatase
   Water + 1,2-diisoheptadecanoyl-sn-glycerol 3-phosphate (15-methyl-hexadecanoyl, iso-C17) → 1,2-Diisoheptadecanoyl-sn-glycerol + hydrogenphosphate  (cytosol)

127. isoheptadecanoyl-Diacylglycerol kinase
   1,2-Diisoheptadecanoyl-sn-glycerol + ATP → ADP + proton + 1,2-diisoheptadecanoyl-sn-glycerol 3-phosphate (15-methyl-hexadecanoyl, iso-C17)  (cytosol)
   Genes: g.1274.peg.4856 or g.1274.peg.1204 or g.1274.peg.844

128. Glycerol-3-Phosphate Dehydrogenase (NAD), EC 1.1.1.8, 1.1.1.94
   Glycerol 3-phosphate + Nicotinamide adenine dinucleotide ⇌ Dihydroxyacetone phosphate + proton + Nicotinamide adenine dinucleotide - reduced  (cytosol)
   Genes: g.1274.peg.342 or g.1274.peg.342

129. Alkaline Phosphatase, EC 3.1.3, 3.1.3.1, 3.1.3.2
   Dihydroxyacetone phosphate + Water → glycerone + hydrogenphosphate  (cytosol)
   Genes: g.1274.peg.5634 or g.1274.peg.5043 or g.1274.peg.4669

130. dihydroxyacetone kinase, EC 2.7.1.29
   ATP + glycerone → ADP + Dihydroxyacetone phosphate + proton  (cytosol)
   Genes: g.1274.peg.4383

131. glycerol-3-phosphate dehydrogenase (NADP), EC 1.1.1.94
   Glycerol 3-phosphate + Nicotinamide adenine dinucleotide phosphate ⇌ Dihydroxyacetone phosphate + proton + Nicotinamide adenine dinucleotide phosphate - reduced  (cytosol)
   Genes: g.1274.peg.342 or g.1274.peg.342

132. glycerol 3 phosphate dehydrogenase FAD irreversible
   Flavin adenine dinucleotide oxidized + Glycerol 3-phosphate → Dihydroxyacetone phosphate + Flavin adenine dinucleotide reduced  (cytosol)
   Genes: g.1274.peg.649 or g.1274.peg.661

133. Phosphatidylserine syntase (n-C14:0)
   CDP-1,2-ditetradecanoylglycerol + L-serine → CMP + proton + phosphatidylserine (ditetradecanoyl, n-C14:0)  (cytosol)
   Genes: g.1274.peg.4903

134. Phosphatidylserine decarboxylase (n-C14:0)
   proton + phosphatidylserine (ditetradecanoyl, n-C14:0) → carbon dioxide + phosphatidylethanolamine (ditetradecanoyl, n-C14:0)  (cytosol)
   Genes: g.1274.peg.4248

135. diacylglycerol kinase (n-C12:0)
   1,2-Diacyl-sn-glycerol (didodecanoyl, n-C12:0) + ATP → ADP + proton + 1,2-didodecanoyl-sn-glycerol 3-phosphate  (cytosol)
   Genes: g.1274.peg.844 or g.1274.peg.4856 or g.1274.peg.1204

136. diacylglycerol kinase (n-C14:0)
   1,2-Diacyl-sn-glycerol (ditetradecanoyl, n-C14:0) + ATP → ADP + proton + 1,2-ditetradecanoyl-sn-glycerol 3-phosphate  (cytosol)
   Genes: g.1274.peg.1204 or g.1274.peg.4856 or g.1274.peg.844

137. diacylglycerol kinase (n-C14:1)
   1,2-Diacyl-sn-glycerol (ditetradec-7-enoyl, n-C14:1) + ATP → ADP + proton + 1,2-ditetradec-7-enoyl-sn-glycerol 3-phosphate  (cytosol)
   Genes: g.1274.peg.4856 or g.1274.peg.1204 or g.1274.peg.844

138. diacylglycerol kinase (n-C16:0), EC 2.7.1.107
   1,2-Diacyl-sn-glycerol (dihexadecanoyl, n-C16:0) + ATP → ADP + proton + 1,2-dihexadecanoyl-sn-glycerol 3-phosphate  (cytosol)
   Genes: g.1274.peg.844 or g.1274.peg.1204 or g.1274.peg.4856

139. diacylglycerol kinase (n-C16:1)
   1,2-Diacyl-sn-glycerol (dihexadec-9-enoyl, n-C16:1) + ATP → ADP + proton + 1,2-dihexadec-9-enoyl-sn-glycerol 3-phosphate  (cytosol)
   Genes: g.1274.peg.844 or g.1274.peg.1204 or g.1274.peg.4856

140. diacylglycerol kinase (n-C18:1)
   1,2-Diacyl-sn-glycerol (dioctadec-11-enoyl, n-C18:1) + ATP → ADP + proton + 1,2-dioctadec-11-enoyl-sn-glycerol 3-phosphate  (cytosol)
   Genes: g.1274.peg.844 or g.1274.peg.4856 or g.1274.peg.1204

141. Glycerophosphodiester Phosphodiesterase (Glycerophosphocholine), EC 3.1.4.2, 3.1.4.46
   sn-Glycero-3-phosphocholine + Water → Choline + Glycerol 3-phosphate + proton  (cytosol)
   Genes: g.1274.peg.5231 or g.1274.peg.1007 or g.1274.peg.5095

142. anteisopentadecanoyl-Diacylglycerol kinase
   1,2-Dianteisopentadecanoyl-sn-glycerol + ATP → ADP + proton + 1,2-dianteisopentadecanoyl-sn-glycerol 3-phosphate (12-methyl-tetradecanoyl, anteiso-C15)  (cytosol)
   Genes: g.1274.peg.844 or g.1274.peg.4856 or g.1274.peg.1204

143. isohexadecanoyl-Diacylglycerol kinase
   1,2-Diisohexadecanoyl-sn-glycerol + ATP → ADP + proton + 1,2-diisohexadecanoyl-sn-glycerol 3-phosphate (14-methyl-pentadecanoyl, iso-C16)  (cytosol)
   Genes: g.1274.peg.4856 or g.1274.peg.1204 or g.1274.peg.844

144. isopentadecanoyl-Diacylglycerol kinase
   1,2-Diisopentadecanoyl-sn-glycerol + ATP → ADP + proton + 1,2-diisopentadecanoyl-sn-glycerol 3-phosphate (13-methyl-tetradecanoyl, iso-C15)  (cytosol)
   Genes: g.1274.peg.1204 or g.1274.peg.4856 or g.1274.peg.844

145. isotetradecanoyl-Diacylglycerol kinase
   1,2-Diisotetradecanoyl-sn-glycerol + ATP → ADP + proton + 1,2-diisotetradecanoyl-sn-glycerol 3-phosphate (12-methyl-tridecanoyl, iso-C14)  (cytosol)
   Genes: g.1274.peg.1204 or g.1274.peg.4856 or g.1274.peg.844

146. Lysophospholipase L1 (2-acylglycerophosphoethanolamine, n-C12:0)
   1-Acyl-sn-glycero-3-phosphoethanolamine (n-C12:0) + Water → laurate + sn-Glycero-3-phosphoethanolamine + proton  (cytosol)
   Genes: g.1274.peg.5834

147. Glycerophosphodiester phosphodiesterase (Glycerophosphoethanolamine), EC 3.1.4.2, 3.1.4.46
   sn-Glycero-3-phosphoethanolamine + Water → Ethanolamine + Glycerol 3-phosphate + proton  (cytosol)
   Genes: g.1274.peg.5095 or g.1274.peg.1007 or g.1274.peg.5231

148. Lysophospholipase L1 (2-acylglycerophosphoethanolamine, n-C14:0)
   1-Acyl-sn-glycero-3-phosphoethanolamine (n-C14:0) + Water → sn-Glycero-3-phosphoethanolamine + proton + tetradecanoate (n-C14:0)  (cytosol)
   Genes: g.1274.peg.5834

149. Lysophospholipase L1 (2-acylglycerophosphoethanolamine, n-C14:1)
   1-Acyl-sn-glycero-3-phosphoethanolamine (n-C14:1) + Water → sn-Glycero-3-phosphoethanolamine + proton + tetradecenoate (n-C14:1)  (cytosol)
   Genes: g.1274.peg.5834

150. Lysophospholipase L1 (2-acylglycerophosphoethanolamine, n-C16:0)
   1-Acyl-sn-glycero-3-phosphoethanolamine (n-C16:0) + Water → sn-Glycero-3-phosphoethanolamine + proton + Hexadecanoate (n-C16:0)  (cytosol)
   Genes: g.1274.peg.5834

151. Lysophospholipase L1 (2-acylglycerophosphoethanolamine, n-C16:1)
   1-Acyl-sn-glycero-3-phosphoethanolamine (n-C16:1) + Water → sn-Glycero-3-phosphoethanolamine + proton + Hexadecenoate (n-C16:1)  (cytosol)
   Genes: g.1274.peg.5834

152. Lysophospholipase L1 (2-acylglycerophosphoethanolamine, n-C18:0)
   1-Acyl-sn-glycero-3-phosphoethanolamine (n-C18:0) + Water → sn-Glycero-3-phosphoethanolamine + proton + octadecanoate (n-C18:0)  (cytosol)
   Genes: g.1274.peg.5834

153. Lysophospholipase L1 (2-acylglycerophosphoethanolamine, n-C18:1)
   1-Acyl-sn-glycero-3-phosphoethanolamine (n-C18:1) + Water → sn-Glycero-3-phosphoethanolamine + proton + octadecenoate (n-C18:1)  (cytosol)
   Genes: g.1274.peg.5834

154. Lysophospholipase L1 (2-acylglycerophosphoglycerol, n-C12:0)
   1-Acyl-sn-glycero-3-phosphoglycerol (n-C12:0) + Water → laurate + Glycerophosphoglycerol + proton  (cytosol)
   Genes: g.1274.peg.5834

155. Glycerophosphodiester phosphodiesterase (Glycerophosphoglycerol), EC 3.1.4.46
   Glycerophosphoglycerol + Water → Glycerol 3-phosphate + Glycerol + proton  (cytosol)
   Genes: g.1274.peg.5231 or g.1274.peg.1007 or g.1274.peg.5095

156. Lysophospholipase L1 (2-acylglycerophosphoglycerol, n-C14:0)
   1-Acyl-sn-glycero-3-phosphoglycerol (n-C14:0) + Water → Glycerophosphoglycerol + proton + tetradecanoate (n-C14:0)  (cytosol)
   Genes: g.1274.peg.5834

157. Lysophospholipase L1 (2-acylglycerophosphoglycerol, n-C14:1)
   1-Acyl-sn-glycero-3-phosphoglycerol (n-C14:1) + Water → Glycerophosphoglycerol + proton + tetradecenoate (n-C14:1)  (cytosol)
   Genes: g.1274.peg.5834

158. Lysophospholipase L1 (2-acylglycerophosphoglycerol, n-C16:0)
   1-Acyl-sn-glycero-3-phosphoglycerol (n-C16:0) + Water → Glycerophosphoglycerol + proton + Hexadecanoate (n-C16:0)  (cytosol)
   Genes: g.1274.peg.5834

159. Lysophospholipase L1 (2-acylglycerophosphoglycerol, n-C16:1)
   1-Acyl-sn-glycero-3-phosphoglycerol (n-C16:1) + Water → Glycerophosphoglycerol + proton + Hexadecenoate (n-C16:1)  (cytosol)
   Genes: g.1274.peg.5834

160. Lysophospholipase L1 (2-acylglycerophosphoglycerol, n-C18:0)
   1-Acyl-sn-glycero-3-phosphoglycerol (n-C18:0) + Water → Glycerophosphoglycerol + proton + octadecanoate (n-C18:0)  (cytosol)
   Genes: g.1274.peg.5834

161. Lysophospholipase L1 (2-acylglycerophosphoglycerol, n-C18:1)
   1-Acyl-sn-glycero-3-phosphoglycerol (n-C18:1) + Water → Glycerophosphoglycerol + proton + octadecenoate (n-C18:1)  (cytosol)
   Genes: g.1274.peg.5834

162. Lysophospholipase L2 (2-acylglycerophosphotidate, n-C12:0), EC 3.1.1.5
   2-dodecanoyl-sn-glycerol 3-phosphate + Water → laurate + Glycerol 3-phosphate + 2 proton  (cytosol)
   Genes: g.1274.peg.5834

163. Lysophospholipase L2 (2-acylglycerophosphotidate, n-C14:0), EC 3.1.1.5
   2-tetradecanoyl-sn-glycerol 3-phosphate + Water → Glycerol 3-phosphate + 2 proton + tetradecanoate (n-C14:0)  (cytosol)
   Genes: g.1274.peg.5834

164. Lysophospholipase L2 (2-acylglycerophosphotidate, n-C14:1), EC 3.1.1.5
   2-tetradec-7-enoyl-sn-glycerol 3-phosphate + Water → Glycerol 3-phosphate + 2 proton + tetradecenoate (n-C14:1)  (cytosol)
   Genes: g.1274.peg.5834

165. Lysophospholipase L2 (2-acylglycerophosphotidate, n-C16:0), EC 3.1.1.5
   2-hexadecanoyl-sn-glycerol 3-phosphate + Water → Glycerol 3-phosphate + 2 proton + Hexadecanoate (n-C16:0)  (cytosol)
   Genes: g.1274.peg.5834

166. Lysophospholipase L2 (2-acylglycerophosphotidate, n-C16:1)
   2-hexadec-9-enoyl-sn-glycerol 3-phosphate + Water → Glycerol 3-phosphate + 2 proton + Hexadecenoate (n-C16:1)  (cytosol)
   Genes: g.1274.peg.5834

167. Lysophospholipase L2 (2-acylglycerophosphotidate, n-C18:0), EC 3.1.1.5
   2-octadecanoyl-sn-glycerol 3-phosphate + Water → Glycerol 3-phosphate + 2 proton + octadecanoate (n-C18:0)  (cytosol)
   Genes: g.1274.peg.5834

168. Lysophospholipase L2 (2-acylglycerophosphotidate, n-C18:1)
   2-octadec-11-enoyl-sn-glycerol 3-phosphate + Water → Glycerol 3-phosphate + 2 proton + octadecenoate (n-C18:1)  (cytosol)
   Genes: g.1274.peg.5834

169. Lysophospholipase L2 (2-acylglycerophosphoethanolamine, n-C12:0)
   2-Acyl-sn-glycero-3-phosphoethanolamine (n-C12:0) + Water → laurate + sn-Glycero-3-phosphoethanolamine + proton  (cytosol)
   Genes: g.1274.peg.5834

170. Lysophospholipase L2 (2-acylglycerophosphoethanolamine, n-C14:0)
   2-Acyl-sn-glycero-3-phosphoethanolamine (n-C14:0) + Water → sn-Glycero-3-phosphoethanolamine + proton + tetradecanoate (n-C14:0)  (cytosol)
   Genes: g.1274.peg.5834

171. Lysophospholipase L2 (2-acylglycerophosphoethanolamine, n-C14:1)
   2-Acyl-sn-glycero-3-phosphoethanolamine (n-C14:1) + Water → sn-Glycero-3-phosphoethanolamine + proton + tetradecenoate (n-C14:1)  (cytosol)
   Genes: g.1274.peg.5834

172. Lysophospholipase L2 (2-acylglycerophosphoethanolamine, n-C16:0), EC 3.1.1.5
   2-Acyl-sn-glycero-3-phosphoethanolamine (n-C16:0) + Water → sn-Glycero-3-phosphoethanolamine + proton + Hexadecanoate (n-C16:0)  (cytosol)
   Genes: g.1274.peg.5834

173. Lysophospholipase L2 (2-acylglycerophosphoethanolamine, n-C16:1)
   2-Acyl-sn-glycero-3-phosphoethanolamine (n-C16:1) + Water → sn-Glycero-3-phosphoethanolamine + proton + Hexadecenoate (n-C16:1)  (cytosol)
   Genes: g.1274.peg.5834

174. Lysophospholipase L2 (2-acylglycerophosphoethanolamine, n-C18:0), EC 3.1.1.5
   2-Acyl-sn-glycero-3-phosphoethanolamine (n-C18:0) + Water → sn-Glycero-3-phosphoethanolamine + proton + octadecanoate (n-C18:0)  (cytosol)
   Genes: g.1274.peg.5834

175. Lysophospholipase L2 (2-acylglycerophosphoethanolamine, n-C18:1)
   2-Acyl-sn-glycero-3-phosphoethanolamine (n-C18:1) + Water → sn-Glycero-3-phosphoethanolamine + proton + octadecenoate (n-C18:1)  (cytosol)
   Genes: g.1274.peg.5834

176. Lysophospholipase L2 (2-acylglycerophosphoglycerol, n-C12:0)
   2-Acyl-sn-glycero-3-phosphoglycerol (n-C12:0) + Water → laurate + Glycerophosphoglycerol + proton  (cytosol)
   Genes: g.1274.peg.5834

177. Lysophospholipase L2 (2-acylglycerophosphoglycerol, n-C14:0)
   2-Acyl-sn-glycero-3-phosphoglycerol (n-C14:0) + Water → Glycerophosphoglycerol + proton + tetradecanoate (n-C14:0)  (cytosol)
   Genes: g.1274.peg.5834

178. Lysophospholipase L2 (2-acylglycerophosphoglycerol, n-C14:1)
   2-Acyl-sn-glycero-3-phosphoglycerol (n-C14:1) + Water → Glycerophosphoglycerol + proton + tetradecenoate (n-C14:1)  (cytosol)
   Genes: g.1274.peg.5834

179. Lysophospholipase L2 (2-acylglycerophosphoglycerol, n-C16:0)
   2-Acyl-sn-glycero-3-phosphoglycerol (n-C16:0) + Water → Glycerophosphoglycerol + proton + Hexadecanoate (n-C16:0)  (cytosol)
   Genes: g.1274.peg.5834

180. Lysophospholipase L2 (2-acylglycerophosphoglycerol, n-C16:1)
   2-Acyl-sn-glycero-3-phosphoglycerol (n-C16:1) + Water → Glycerophosphoglycerol + proton + Hexadecenoate (n-C16:1)  (cytosol)
   Genes: g.1274.peg.5834

181. Lysophospholipase L2 (2-acylglycerophosphoglycerol, n-C18:0)
   2-Acyl-sn-glycero-3-phosphoglycerol (n-C18:0) + Water → Glycerophosphoglycerol + proton + octadecanoate (n-C18:0)  (cytosol)
   Genes: g.1274.peg.5834

182. Lysophospholipase L2 (2-acylglycerophosphoglycerol, n-C18:1)
   2-Acyl-sn-glycero-3-phosphoglycerol (n-C18:1) + Water → Glycerophosphoglycerol + proton + octadecenoate (n-C18:1)  (cytosol)
   Genes: g.1274.peg.5834

Subsystem: Glycerophospholipid metabolism